One subsystem of AGORA2 Lactobacillus plantarum UCMA 3037, a genome-scale metabolic model of Lactobacillus plantarum UCMA 3037, version 2.01: 10 reactions and 32 genes.
Reactions are grouped by the subsystem they have in other AGORA2 strains.

1. 2-Hydroxybutyrate:NAD+ Oxidoreductase, EC 1.1.1.27
   2-Hydroxybutyrate + NAD+ <=> 2-Oxobutanoate + H+ + NADH  (cytoplasm)
   Genes: WP_003646436.1 or H073_RS13960 or H073_RS13300 or WP_003644108.1 or C7M33_RS01405 [WP_003641455.1] or H073_RS05965 or H073_RS04825 or H073_RS09490 or H073_RS09010 or WP_003642078.1 or WP_003644197.1
   Rhea 36374; KEGG R01000; MetaNetX MNXR94796

2. 2-Oxobutanoate formate lyase, EC 2.3.1.54
   2-Oxobutanoate + CoA => Formate + Propanoyl-CoA  (cytoplasm)
   Genes: H073_RS06395
   MetaNetX MNXR3938

3. Propanoyl-CoA:acetyl-CoA C-acyltransferase
   choloyl-CoA(4-) + Propanoyl-CoA <=> 3alpha,7alpha,12alpha-trihydroxy-24-oxo-5beta-cholestan-26-oyl-CoA(4-) + CoA  (cytoplasm)
   Genes: H073_RS00215 or H073_RS13470 or H073_RS10010 or C7M33_RS14465 [WP_003640644.1] or WP_003646459.1

4. Phosphate acetyltransferase, EC 2.3.1.8
   phosphate + Propanoyl-CoA => CoA + Propanoyl phosphate  (cytoplasm)
   Genes: H073_RS08130 or WP_003645815.1
   MetaNetX MNXR4501

5. Propionate kinase, EC 2.7.2.1
   ADP + Propanoyl phosphate <=> ATP + Propionate  (cytoplasm)
   Genes: C7M33_RS00930 [WP_003645437.1] or H073_RS13125 or H073_RS12720 or H073_RS05095 or WP_003646419.1 or C7M33_RS07200 [WP_003641803.1]
   MetaNetX MNXR4375

6. S 2 Methyl 3 oxopropanoyl CoA pyruvate carboxyltransferase
   (S)-methylmalonyl-CoA(5-) + Pyruvate <=> Oxaloacetate + Propanoyl-CoA  (cytoplasm)
   Genes: WP_003645876.1 or H073_RS08695
   MetaNetX MNXR84576

7. Malonyl CoA pyruvate carboxytransferase
   Malonyl-CoA + Pyruvate <=> Acetyl-CoA + Oxaloacetate  (cytoplasm)
   Genes: H073_RS08695 or WP_003645876.1
   MetaNetX MNXR14578

8. ATP:branched-chain-fatty-acid 1-phosphotransferase
   ATP + H+ + Isobutyrate, 2-Methylpropanoate <=> 2-Methylpropanoyl phosphate + ADP  (cytoplasm)
   Genes: C7M33_RS01200 [WP_003646116.1] or dapG [WP_003641214.1]

9. (S)-Methylmalonyl-CoA hydrolase
   H2O + (S)-methylmalonyl-CoA(5-) <=> Methylmalonate + CoA + H+  (cytoplasm)
   Genes: H073_RS02325
   MetaNetX MNXR84987

10. 3-Oxopropanoate:NADP+ oxidoreductase (decarboxylating, CoA-acetylating)
   CoA + 3-oxopropanoate + NADP+ <=> H+ + Malonyl-CoA + NADPH  (cytoplasm)
   Genes: C7M33_RS01970 [WP_003642703.1] or H073_RS14370
   MetaNetX MNXR8994

Subsystem: Propanoate metabolism